Lysine biosynthesis in Companilactobacillus heilongjiangensis
Subsystem of KBase model GCF_000831645.3, a genome-scale metabolic model of Companilactobacillus heilongjiangensis. It holds 8 reactions and 4 genes.
The model file names no subsystems; reactions are grouped by the subsystem or pathway that their identifiers have in BiGG, VMH, KEGG or MetaCyc, so a group may be only a fragment of its pathway.

1. N6-Acetyl-LL-2,6-diaminoheptanedioate amidohydrolase (rxn01972_c0), EC 3.5.1.47
   H2O + N-acetyl-LL-2,6-diaminopimelate <-> Acetate + LL-2,6-Diaminopimelate  (cytosol)
   Genes: JP39_RS07690
   KEGG R02733

2. LL-2,6-Diaminoheptanedioate 2-epimerase (rxn01974_c0), EC 5.1.1.7
   LL-2,6-Diaminopimelate <-> meso-2,6-Diaminopimelate  (cytosol)
   Genes: JP39_RS07715
   KEGG R02735

3. meso-2,6-diaminoheptanedioate carboxy-lyase (L-lysine-forming) (rxn00313_c0), EC 4.1.1.20
   H+ + meso-2,6-Diaminopimelate -> CO2 + L-Lysine  (cytosol)
   Genes: JP39_RS07700
   KEGG R00451

4. UDP-N-acetylmuramoyl-L-alanyl-D-glutamate:(L)-meso-2,6-diaminoheptanedioate gamma-ligase (ADP-forming) (rxn02011_c0), EC 6.3.2.13
   ATP + meso-2,6-Diaminopimelate + UDP-N-acetylmuramoyl-L-alanyl-D-glutamate -> ADP + Phosphate + H+ + UDP-N-acetylmuramoyl-L-alanyl-D-gamma-glutamyl-meso-2-6-diaminopimelate  (cytosol)
   KEGG R02788

5. UDP-N-acetylmuramoyl-L-alanyl-D-glutamyl-meso-2,6-diaminoheptanedioate:D-alanyl-D-alanine ligase(ADP-forming) (rxn03164_c0), EC 6.3.2.10, 6.3.2.15
   ATP + Ala-Ala + UDP-N-acetylmuramoyl-L-alanyl-D-gamma-glutamyl-meso-2-6-diaminopimelate -> ADP + Phosphate + H+ + UDP-N-acetylmuramoyl-L-alanyl-D-glutamyl-6-carboxy-L-lysyl-D-alanyl- D-alanine  (cytosol)
   KEGG R04617

6. rxn03012 (rxn03012_c0), EC 3.5.99.-
   L-2-Amino-6-oxopimelate -> H2O + H+ + tetrahydrodipicolinate  (cytosol)
   KEGG R04336

7. Acetyl-CoA:L-2,3,4,5-tetrahydrodipicolinate N2-acetyltransferase (rxn03030_c0), EC 2.3.1.89
   H2O + Acetyl-CoA + tetrahydrodipicolinate <-> CoA + L-2-Acetamido-6-oxopimelate  (cytosol)
   Genes: JP39_RS07695
   KEGG R04364

8. 2,3,4,5-Tetrahydrodipicolinate:NADP+ oxidoreductase (rxn02929_c0), EC 1.3.1.26
   NADPH + H+ + Dihydrodipicolinate -> NADP + tetrahydrodipicolinate  (cytosol)
   KEGG R04199

Genes: JP39_RS07695, JP39_RS07715, JP39_RS07690, JP39_RS07700